One subsystem of Automatically generated from KEGG database (eljungqvist/eciGEL), a genome-scale metabolic model of an organism or community that the file does not name: 3 reactions and 3 genes.

reaction | equation | compartment | EC | gene rule | PMID
Phenylacetaldehyde:NAD+ oxidoreductase | H2O + NAD+ + Phenylacetaldehyde + 0.793439 prot_AKU26059.1 → NADH + 2 H+ + Phenylacetic acid | cytosol | 1.2.1.5, 1.2.1.39 | IB49_05715 | -
2-phenylacetamide amidohydrolase | H2O + 2-Phenylacetamide + 5.54479 prot_AKU27004.1 → Ammonia + H+ + Phenylacetic acid | cytosol | 3.5.1.4 | IB49_11830 | -
2-phenylacetamide amidohydrolase | H2O + 2-Phenylacetamide + 2.23156 prot_AKU25617.1 → Ammonia + H+ + Phenylacetic acid | cytosol | 3.5.1.4 | IB49_03125 | -

Genes: IB49_05715, IB49_11830, IB49_03125

Subsystem: Phenylalanine metabolism, Styrene degradation